Pathway: Galactose metabolism - Porphyrobacter sp. HT-58-2
KEGG pathway phz00052
Organism: Porphyrobacter sp. HT-58-2 (Prokaryotes > Bacteria > Alphaproteobacteria > Porphyrobacter)
Derived from the reference map by orthology, which does not show that the pathway is active here.
Class: Metabolism > Carbohydrate metabolism

## UDP-Gal biosynthesis, Gal => UDP-Gal (module M00554, complete in this genome)
1) alpha-D-Galactose => alpha-D-Galactose 1-phosphate. ATP + alpha-D-Galactose <=> ADP + alpha-D-Galactose 1-phosphate (R01092, EC 2.7.1.6). Catalysed by galactokinase: galK (CHX26_05100).
2) alpha-D-Galactose 1-phosphate <=> UDP-alpha-D-galactose. UDP-glucose + alpha-D-Galactose 1-phosphate <=> D-Glucose 1-phosphate + UDP-alpha-D-galactose (R00955, EC 2.7.7.12). Catalysed by UDPglucose--hexose-1-phosphate uridylyltransferase: CHX26_05095.

## Further reactions
* UDP-alpha-D-galactose <=> UDP-glucose. UDP-glucose <=> UDP-alpha-D-galactose (R00291, EC 5.1.3.2). Catalysed by UDP-glucose 4-epimerase: galE (CHX26_00180).
* alpha-D-Glucose <=> alpha-D-Glucose 6-phosphate. ATP + alpha-D-Glucose <=> ADP + alpha-D-Glucose 6-phosphate (R01786, EC 2.7.1.2). Catalysed by glucokinase: CHX26_06590.
* Galactan => D-Galactose. Galactan + H2O <=> D-Galactose + Galactan (R01105, EC 3.2.1.23). Catalysed by beta-galactosidase: CHX26_05080.
* alpha-D-Galactosyl-(1->3)-1D-myo-inositol <=> D-Galactose + myo-Inositol. alpha-D-Galactosyl-(1->3)-1D-myo-inositol + H2O <=> myo-Inositol + D-Galactose (R01194, EC 3.2.1.22). Catalysed by alpha-galactosidase: CHX26_04755, CHX26_05085.
* Raffinose => Sucrose. Raffinose + H2O <=> D-Galactose + Sucrose (R01103, EC 3.2.1.22). Catalysed by alpha-galactosidase: CHX26_04755, CHX26_05085.
* Sucrose => D-Glucose + D-Fructose. Sucrose + H2O <=> D-Fructose + D-Glucose (R00801, EC 3.2.1.20). Catalysed by alpha-glucosidase: CHX26_14645, CHX26_14665.
* Melibiose => D-Galactose + D-Glucose. Melibiose + H2O <=> D-Galactose + D-Glucose (R01101, EC 3.2.1.22). Catalysed by alpha-galactosidase: CHX26_04755, CHX26_05085.
* Stachyose => D-Galactose + Raffinose. Stachyose + H2O <=> Raffinose + D-Galactose (R03634, EC 3.2.1.22). Catalysed by alpha-galactosidase: CHX26_04755, CHX26_05085.
* D-Gal alpha 1->6D-Gal alpha 1->6D-Glucose => Melibiose + D-Galactose. D-Gal alpha 1->6D-Gal alpha 1->6D-Glucose + H2O <=> D-Galactose + Melibiose (R05549, EC 3.2.1.22). Catalysed by alpha-galactosidase: CHX26_04755, CHX26_05085.
* D-Glucose 1-phosphate <=> UDP-glucose. UTP + D-Glucose 1-phosphate <=> Diphosphate + UDP-glucose (R00289, EC 2.7.7.9). Catalysed by UTP--glucose-1-phosphate uridylyltransferase: CHX26_02585.
* D-Glucose 1-phosphate <=> alpha-D-Glucose 6-phosphate (R00959, EC 5.4.2.2). Catalysed by phosphoglucomutase: CHX26_06415.
* 3-beta-D-Galactosyl-sn-glycerol <=> Glycerol + D-Galactose. 3-beta-D-Galactosyl-sn-glycerol + H2O <=> D-Galactose + Glycerol (R01104, EC 3.2.1.22). Catalysed by alpha-galactosidase: CHX26_04755, CHX26_05085.
* Epimelibiose <=> D-Mannose + D-Galactose. Epimelibiose + H2O <=> D-Mannose + D-Galactose (R01329, EC 3.2.1.22). Catalysed by alpha-galactosidase: CHX26_04755, CHX26_05085.
* Melibiitol <=> D-Sorbitol + D-Galactose. Melibiitol + H2O <=> D-Sorbitol + D-Galactose (R02926, EC 3.2.1.22). Catalysed by alpha-galactosidase: CHX26_04755, CHX26_05085.

## Modules complete in this genome
* UDP-Gal biosynthesis, Gal => UDP-Gal (M00554)
